One subsystem of AGORA2 Staphylococcus aureus B147830, a genome-scale metabolic model of Staphylococcus aureus B147830, version 2.01: 33 reactions and 33 genes.

1. 6-phospho-beta-glucosidase, EC 3.2.1.86
   Water + Salicin 6-phosphate → 2-(Hydroxymethyl)phenol + D-Glucose 6-phosphate  (cytosol)
   Genes: U1K_RS05145

2. alpha-D-Glucose 6-phosphate ketol-isomerase, EC 5.3.1.9
   D-Glucose 6-phosphate ⇌ beta-D-glucose 6-phosphate  (cytosol)
   Genes: U1K_RS08455

3. beta-D-Glucose 6-phosphate ketol-isomerase, EC 5.3.1.9
   beta-D-glucose 6-phosphate ⇌ D-Fructose 6-phosphate  (cytosol)
   Genes: U1K_RS08455

4. Phosphofructokinase, EC 2.7.1.11
   ATP + D-Fructose 6-phosphate → ADP + D-Fructose 1,6-bisphosphate + proton  (cytosol)
   Genes: 1157039.3.1624_22.peg

5. Fructose-Bisphosphate Aldolase, EC 4.1.2.13
   D-Fructose 1,6-bisphosphate ⇌ Dihydroxyacetone phosphate + Glyceraldehyde 3-phosphate  (cytosol)
   Genes: 1157039.3.2079_5.peg or 1157039.3.2556_4.peg

6. Triose-Phosphate Isomerase, EC 5.3.1.1
   Dihydroxyacetone phosphate ⇌ Glyceraldehyde 3-phosphate  (cytosol)
   Genes: 1157039.3.655_45.peg

7. Glyceraldehyde-3-Phosphate Dehydrogenase, EC 1.2.1.12, 1.2.1.59
   Glyceraldehyde 3-phosphate + Nicotinamide adenine dinucleotide + hydrogenphosphate ⇌ 3-Phospho-D-glyceroyl phosphate + proton + Nicotinamide adenine dinucleotide - reduced  (cytosol)

8. Acylphosphatase, EC 3.6.1.7
   3-Phospho-D-glyceroyl phosphate + Water → 3-Phospho-D-glycerate + proton + hydrogenphosphate  (cytosol)
   Genes: U1K_RS10640

9. Phosphoglycerate Kinase, EC 2.7.2.3
   3-Phospho-D-glycerate + ATP ⇌ 3-Phospho-D-glyceroyl phosphate + ADP  (cytosol)
   Genes: 1157039.3.654_30.peg

10. D-Glyceraldehyde-3-phosphate:NADP+ oxidoreductase(phosphorylating), EC 1.2.1.13, 1.2.1.59
   Glyceraldehyde 3-phosphate + Nicotinamide adenine dinucleotide phosphate + hydrogenphosphate ⇌ 3-Phospho-D-glyceroyl phosphate + proton + Nicotinamide adenine dinucleotide phosphate - reduced  (cytosol)
   Genes: 1157039.3.1613_15.peg or 1157039.3.1893_12.peg

11. Phosphoglycerate Mutase, EC 5.4.2.1, 5.4.2.11, 5.4.2.12
   D-Glycerate 2-phosphate ⇌ 3-Phospho-D-glycerate  (cytosol)
   Genes: 1157039.3.2369_33.peg or 1157039.3.656_34.peg

12. Fructose-Bisphosphatase, EC 3.1.3.11
   D-Fructose 1,6-bisphosphate + Water → D-Fructose 6-phosphate + hydrogenphosphate  (cytosol)
   Genes: 1157039.3.2464_9.peg

13. Glucose-6-Phosphate Isomerase, EC 5.3.1.9
   D-Glucose 6-phosphate ⇌ D-Fructose 6-phosphate  (cytosol)
   Genes: 1157039.3.880_27.peg

14. Phosphoglucomutase, EC 5.4.2.2, 5.4.2.5, 5.4.2.8
   D-Glucose 1-phosphate ⇌ D-Glucose 6-phosphate  (cytosol)

15. Salicin 6 phosphate glucohydrolase, EC 3.2.1.86
   Water + Salicin 6-phosphate → 2-(Hydroxymethyl)phenol + beta-D-glucose 6-phosphate  (cytosol)
   Genes: U1K_RS05145

16. Arbutin 6-phosphate glucohydrolase, EC 3.2.1.86
   Arbutin 6-phosphate + Water → D-Glucose 6-phosphate + Hydroquinone  (cytosol)
   Genes: U1K_RS05145

17. Arbutin 6-phosphate glucohydrolase, EC 3.2.1.86
   Arbutin 6-phosphate + Water → beta-D-glucose 6-phosphate + Hydroquinone  (cytosol)
   Genes: U1K_RS05145

18. alcohol dehydrogenase (ethanol), EC 1.1.1.1, 1.1.1.71
   Ethanol + Nicotinamide adenine dinucleotide ⇌ Acetaldehyde + proton + Nicotinamide adenine dinucleotide - reduced  (cytosol)
   Genes: U1K_RS04570 or U1K_RS06485

19. Aldehyde Dehydrogenase (Acetaldehyde, NAD), EC 1.2.1.3, 1.2.1.5
   Acetaldehyde + Water + Nicotinamide adenine dinucleotide → Acetate + 2 proton + Nicotinamide adenine dinucleotide - reduced  (cytosol)
   Genes: U1K_RS13525 or U1K_RS14410

20. Acetyl Coenzyme A Synthetase, EC 6.2.1.1
   Acetate + ATP + Coenzyme A → Acetyl-CoA + AMP + Diphosphate  (cytosol)
   Genes: U1K_RS12250

21. pyruvate dehydrogenase (dihydrolipoamide) reversible, EC 2.3.1.12
   S-Acetyldihydrolipoamide + Coenzyme A ⇌ Acetyl-CoA + dihydrolipoamide  (cytosol)
   Genes: U1K_RS09100

22. pyruvate dehydrogenase (dihydrolipoamide dehydrogenase), EC 1.8.1.4
   dihydrolipoamide + Nicotinamide adenine dinucleotide → proton + lipoamide + Nicotinamide adenine dinucleotide - reduced  (cytosol)
   Genes: U1K_RS11185 or U1K_RS09105 or U1K_RS06435

23. Thiamin diphosphate carboxylase
   Acetaldehyde + Thiamine diphosphate ⇌ Hydroxy ethyl Thiamin diphosphate  (cytosol)
   Genes: U1K_RS04760

24. aldehyde dehydrogenase D glyceraldehyde NAD
   D-Glyceraldehyde + Water + Nicotinamide adenine dinucleotide → D-glycerate + 2 proton + Nicotinamide adenine dinucleotide - reduced  (cytosol)
   Genes: U1K_RS13525 or U1K_RS14410

25. 6-phospho-beta-glucosidase, EC 3.2.1.86
   6-Phospho-beta-D-glucosyl-(1,4)-D-glucose + Water → D-Glucose 6-phosphate + D-glucose  (cytosol)
   Genes: U1K_RS05145

26. aldose 1-epimerase (glucose), reversible, EC 5.1.3.3
   beta D-glucose ⇌ D-glucose  (cytosol)
   Genes: U1K_RS15455

27. Hexokinase (D-Glucose:ATP), EC 2.7.1.1, 2.7.1.2
   ATP + D-glucose → ADP + D-Glucose 6-phosphate + proton  (cytosol)
   Genes: U1K_RS11320

28. Enolase, EC 4.2.1.11
   D-Glycerate 2-phosphate ⇌ Water + Phosphoenolpyruvate  (cytosol)
   Genes: 1157039.3.657_3.peg

29. Pyruvate Kinase, EC 2.7.1.40
   ADP + proton + Phosphoenolpyruvate → ATP + Pyruvate  (cytosol)
   Genes: 1157039.3.1623_36.peg

30. L-Lactate Dehydrogenase, EC 1.1.1.27
   L-lactate + Nicotinamide adenine dinucleotide ⇌ proton + Nicotinamide adenine dinucleotide - reduced + Pyruvate  (cytosol)
   Genes: U1K_RS05020 or U1K_RS16745

31. fructose-1-phosphate kinase, EC 2.7.1.56
   ATP + D-Fructose 1-phosphate → ADP + D-Fructose 1,6-bisphosphate + proton  (cytosol)
   Genes: U1K_RS14770 and U1K_RS06950

32. ATPD-glucose 6-phosphotransferase, EC 2.7.1.1
   ATP + beta D-glucose → ADP + beta-D-glucose 6-phosphate + proton  (cytosol)
   Genes: U1K_RS11320

33. Phosphofructokinase, EC 2.7.1.11
   ATP + D-Tagatose 6-phosphate → ADP + proton + D-Tagatose 1,6-biphosphate  (cytosol)
   Genes: (U1K_RS06950 and U1K_RS14770) or U1K_RS12080

Genes: U1K_RS05145, U1K_RS12250, U1K_RS10640, U1K_RS04570, U1K_RS06485, U1K_RS13525, U1K_RS14410, 1157039.3.657_3.peg, 1157039.3.2079_5.peg, 1157039.3.2556_4.peg, 1157039.3.2464_9.peg, U1K_RS14770, U1K_RS06950, U1K_RS08455, U1K_RS15455, 1157039.3.1613_15.peg, 1157039.3.1893_12.peg, U1K_RS11320, U1K_RS05020, U1K_RS16745, U1K_RS09100, U1K_RS11185, U1K_RS09105, U1K_RS06435, 1157039.3.1624_22.peg, U1K_RS12080, 1157039.3.880_27.peg, 1157039.3.654_30.peg, 1157039.3.2369_33.peg, 1157039.3.656_34.peg, 1157039.3.1623_36.peg, U1K_RS04760, 1157039.3.655_45.peg

Subsystem: Glycolysis/gluconeogenesis